Lipids in an organism or community that the file does not name
Subsystem of SRR9219958.asm1 (Gibbons-Lab/2021_microbiome_course_data), a genome-scale metabolic model of an organism or community that the file does not name. It holds 3 reactions and 7 genes.
The model file names no subsystems; reactions are grouped by the subsystem or pathway that their identifiers have in BiGG, VMH, KEGG or MetaCyc, so a group may be only a fragment of its pathway.

1. Enoyl CoA hydratase  bacterial, EC 4.2.1.17
   2-Methylprop-2-enoyl-CoA + H2O + H+ ⇌ S 3 Hydroxyisobutyryl CoA C25H38N7O18P3S  (cytosol)

2. 3 hydroxyacyl CoA dehydrogenase
   3-Hydroxy-2-methylpropanoate + Nicotinamide adenine dinucleotide → H+ + S Methylmalonate semialdehyde + Nicotinamide adenine dinucleotide - reduced  (cytosol)

3. B-ketoacyl synthetase (n-C14:0), EC 2.3.1.41
   Acetyl-CoA + 17 H+ + 6 Malonyl CoA + 12 Nicotinamide adenine dinucleotide phosphate - reduced → 6 CO2 + 7 Coenzyme A + 5 H2O + 12 Nicotinamide adenine dinucleotide phosphate + Tetradecanoate (n-C14:0)  (cytosol)
   Genes: (k141_32_7 and k141_55_42 and k141_55_43 and k141_55_44 and k141_55_46) or (k141_160_10 and k141_55_40 and k141_55_42 and k141_55_43 and k141_55_44 and k141_55_46)